Urea cycle and metabolism of amino groups in Acinetobacter baumannii strain 470.3349
Subsystem of iCN718 strain model 470.3349, a genome-scale metabolic model of Acinetobacter baumannii strain 470.3349. It holds 20 reactions and 25 genes.

1. Glutamate 5-kinase (GLU5K), EC 2.7.2.11
   ATP C10H12N5O13P3 + L-Glutamate -> ADP C10H12N5O10P2 + L-Glutamate 5-phosphate  (cytosol)
   Genes: ABAYE0962

2. Glutamate-5-semialdehyde dehydrogenase (G5SD), EC 1.2.1.41
   L-Glutamate 5-phosphate + H+ + NADPH -> L-Glutamate 5-semialdehyde + NADP+ + Phosphate  (cytosol)
   Genes: ABAYE3276

3. L-glutamate 5-semialdehyde dehydratase (spontaneous) (G5SADs)
   L-Glutamate 5-semialdehyde <-> 1-Pyrroline-5-carboxylate + H2O + H+  (cytosol)

4. Pyrroline-5-carboxylate reductase (P5CR), EC 1.5.1.2
   1-Pyrroline-5-carboxylate + 2 H+ + NADPH <-> NADP+ + L-Proline  (cytosol)
   Genes: ABAYE2533 or ABAYE3151

5. Pyrroline-5-carboxylate reductase(nadh) (P5CRx), EC 1.5.1.2, 1.5.99.8
   1-Pyrroline-5-carboxylate + 2 H+ + NADH -> NAD+ + L-Proline  (cytosol)
   Genes: ABAYE2533 or ABAYE3151

6. N-acetylglutamate synthase (ACGS), EC 2.3.1.1
   Acetyl-CoA + L-Glutamate -> N-Acetyl-L-glutamate + CoA + H+  (cytosol)
   Genes: ABAYE3105 or ABAYE3839

7. Acetylglutamate kinase (ACGK), EC 2.7.2.8
   N-Acetyl-L-glutamate + ATP C10H12N5O13P3 -> N-Acetyl-L-glutamyl 5-phosphate + ADP C10H12N5O10P2  (cytosol)
   Genes: ABAYE2927

8. N-acetyl-g-glutamyl-phosphate reductase (AGPR), EC 1.2.1.38
   N-Acetyl-L-glutamyl 5-phosphate + H+ + NADPH -> N-Acetyl-L-glutamate 5-semialdehyde + NADP+ + Phosphate  (cytosol)
   Genes: ABAYE1653

9. Acetylornithine transaminase (ACOTA), EC 2.6.1.11
   N-Acetyl-L-glutamate 5-semialdehyde + L-Glutamate -> N2-Acetyl-L-ornithine + 2-Oxoglutarate  (cytosol)
   Genes: ABAYE1625

10. Ornithine transacetylase (ORNTAC), EC 2.3.1.35
   N2-Acetyl-L-ornithine + L-Glutamate <-> N-Acetyl-L-glutamate + Ornithine  (cytosol)
   Genes: ABAYE3105

11. Ornithine carbamoyltransferase (OCBT), EC 2.1.3.3
   Carbamoyl phosphate + Ornithine -> L-Citrulline + H+ + Phosphate  (cytosol)
   Genes: ABAYE1571

12. Argininosuccinate synthase (ARGSS), EC 6.3.4.5
   L-Aspartate + ATP C10H12N5O13P3 + L-Citrulline <-> AMP C10H12N5O7P + N(omega)-(L-Arginino)succinate + H+ + Diphosphate  (cytosol)
   Genes: ABAYE2641

13. Argininosuccinate lyase (ARGSL), EC 4.3.2.1
   N(omega)-(L-Arginino)succinate <-> L-Arginine + Fumarate  (cytosol)
   Genes: ABAYE3511

14. N4 AcetylaminobutanalNAD oxidoreductase (NABTNO), EC 1.2.1.3
   H2O + N4 Acetylaminobutanal C6H11NO2 + NAD+ <-> 4 Acetamidobutanoate C6H10NO3 + 2 H+ + NADH  (cytosol)
   Genes: ABAYE1028 or ABAYE1460 or ABAYE2333 or ABAYE2837

15. 4-Aminobutyraldehyde:NAD+ oxidoreductase (4ABUTD), EC 1.2.1, 1.2.1.3
   4-Aminobutanal + H2O + NADP+ <-> 4-Aminobutanoate + 2 H+ + NADPH  (cytosol)
   Genes: ABAYE1028 or ABAYE1460 or ABAYE2333 or ABAYE2837

16. Alpha-Aminobutyryl histidine hydrolase (AABHH), EC 3.4.13.18, 3.4.13.20, 3.4.13.3
   4-Aminobutanoate + L-Histidine <-> H2O + Homocarnosine  (cytosol)
   Genes: ABAYE1209

17. Methylthioadenosine nucleosidase (MTAN), EC 3.2.2.16, 3.2.2.9
   5-Methylthioadenosine + H2O <-> 5-Methylthio-D-ribose + Adenine  (cytosol)
   Genes: ABAYE3028 or ABAYE3846

18. GUANIDINOBUTANAMIDE-NH3-RXN (AMID), EC 3.5.1.4
   4 Guanidinobutanamide C5H13N4O + H2O <-> 4 Guanidinobutanoate C5H11N3O2 + Ammonium  (cytosol)
   Genes: ABAYE1700 or ABAYE2422

19. Urease (UREA), EC 3.5.1.5
   H2O + 2 H+ + Urea CH4N2O <-> CO2 + 2 Ammonium  (cytosol)
   Genes: ABAYE2776 and ABAYE2777 and ABAYE2778

20. Allophanate hydrolase (ALPHNH), EC 3.5.1.54
   Allophanate C2H3N2O3 + H2O + 3 H+ <-> 2 CO2 + 2 Ammonium  (cytosol)
   Genes: ABAYE2439